One subsystem of pfal_PDHapi_KO (Chenmengpin/computational-biology), a genome-scale metabolic model of Plasmodium falciparum 3D7: 27 reactions and 21 genes.

reaction | equation | compartment | EC | gene rule | PMID
superoxidedismutase | 2 H+ + 2 Superoxideanion -> Hydrogenperoxide + O2 | cytosol | 1.15.1.1 | FeSOD [PF3D7_0814900] | -
Hydrogenperoxidereductase(glutaredoxin) | glutaredoxin(reduced) + Hydrogenperoxide -> glutaredoxin(oxidized) + 2 H2O | cytosol | - | 1-CysPxn [PF3D7_0802200] and GRX1 [PF3D7_0306300] | -
glutaredoxinreductase | glutaredoxin(oxidized) + 2 Reducedglutathione -> glutaredoxin(reduced) + Oxidizedglutathione | cytosol | 1.8.4.2 | GRX1 [PF3D7_0306300] | -
glutathioneoxidoreductase | Oxidizedglutathione + H+ + Nicotinamideadeninedinucleotidephosphate-reduced <-> 2 Reducedglutathione + Nicotinamideadeninedinucleotidephosphate | cytosol | - | GR [PF3D7_1419800] or TRXR [PF3D7_0923800] | -
glutathioneperoxidase | 2 Reducedglutathione + Hydrogenperoxide <-> Oxidizedglutathione + 2 H2O | cytosol | - | TPx(Gl) [PF3D7_1212000] or Trx-Px1 [PF3D7_1438900] or GLP1 [PF3D7_0304500] | -
Plasmoredoxinreductase(Glutathione) | Oxidizedglutathione + plasmoredoxin,reduced -> 2 Reducedglutathione + plasmoredoxin,oxidized | cytosol | - | Plrx [PF3D7_0303600] | -
Thioredoxinreductase(Glutathione) | Oxidizedglutathione + Reducedthioredoxin <-> 2 Reducedglutathione + Oxidizedthioredoxin | cytosol | - | TRX1 [PF3D7_1457200] | -
hydrogenperoxidereductase(thioredoxin) | Hydrogenperoxide + Reducedthioredoxin <-> 2 H2O + Oxidizedthioredoxin | cytosol | - | TPx(Gl) [PF3D7_1212000] and ((1-CysPxn [PF3D7_0802200] and TRX1 [PF3D7_1457200]) or (TRX1 [PF3D7_1457200]) or (Trx-Px1 [PF3D7_1438900])) | -
thioredoxinreductase(NADPH) | H+ + Nicotinamideadeninedinucleotidephosphate-reduced + Oxidizedthioredoxin -> Nicotinamideadeninedinucleotidephosphate + Reducedthioredoxin | cytosol | 1.6.4.5, 1.8.1.9 | TRXR [PF3D7_0923800] and TRX1 [PF3D7_1457200] | -
Plasmoredoxinreductase(Glutathione) | plasmoredoxin,oxidized + Reducedthioredoxin -> plasmoredoxin,reduced + Oxidizedthioredoxin | cytosol | - | TRX1 [PF3D7_1457200] and Plrx [PF3D7_0303600] | -
glutaredoxinreductase(plasmoredoxin) | glutaredoxin(oxidized) + plasmoredoxin,reduced -> glutaredoxin(reduced) + plasmoredoxin,oxidized | cytosol | - | Plrx [PF3D7_0303600] and GRX1 [PF3D7_0306300] | -
Hydrogenperoxidereductase(plasmoredoxin) | Hydrogenperoxide + plasmoredoxin,reduced -> 2 H2O + plasmoredoxin,oxidized | cytosol | - | Trx-Px1 [PF3D7_1438900] and Plrx [PF3D7_0303600] | -
superoxidedismutase,lysosome | 2 H+ + 2 Superoxideanion -> Hydrogenperoxide + O2 | lysosome | - | - | -
superoxidedismutase | 2 H+ + 2 Superoxideanion -> Hydrogenperoxide + O2 | mitochondrion | 1.15.1.1 | SOD2 [PF3D7_0623500] | -
hydrogenperoxidereductase(thioredoxin),mitochondrial | Hydrogenperoxide + Reducedthioredoxin <-> 2 H2O + Oxidizedthioredoxin | mitochondrion | 1.11.1.15, 1.11.1.16 | TRX2 [PF3D7_1345100] and Trx-Px2 [PF3D7_1215000] | -
Thioredoxinreductase(Glutathione) | Oxidizedglutathione + Reducedthioredoxin <-> 2 Reducedglutathione + Oxidizedthioredoxin | mitochondrion | - | TRX2 [PF3D7_1345100] | -
glutathioneperoxidase | 2 Reducedglutathione + Hydrogenperoxide <-> Oxidizedglutathione + 2 H2O | mitochondrion | - | Trx-Px2 [PF3D7_1215000] | -
thioredoxinreductase(NADPH) | H+ + Nicotinamideadeninedinucleotidephosphate-reduced + Oxidizedthioredoxin -> Nicotinamideadeninedinucleotidephosphate + Reducedthioredoxin | mitochondrion | 1.6.4.5, 1.8.1.9 | TRX2 [PF3D7_1345100] and TRXR [PF3D7_0923800] | -
Proteindisulfide-isomerase | 2 Reducedglutathione + protein disulfide isomerase II oxidized -> Oxidizedglutathione + protein disulfide isomerase II reduced | endoplasmic reticulum | - | PDI8 [PF3D7_0827900] or PDI-11 [PF3D7_1134100] or PF3D7_1352500 or PDI-14 [PF3D7_1472600] or PDI-Trans [PF3D7_0919400] or PF3D7_1127500 or ERO1 [PF3D7_1124000] | -
Proteindisulfide-isomerase | periplasmic disulfide isomerasethiol disulphide oxidase oxidized + 2 Reducedglutathione -> periplasmic disulfide isomerasethiol disulphide oxidase reduced + Oxidizedglutathione | endoplasmic reticulum | - | PDI8 [PF3D7_0827900] or PDI-11 [PF3D7_1134100] or PF3D7_1352500 or PDI-14 [PF3D7_1472600] or PDI-Trans [PF3D7_0919400] or PF3D7_1127500 or ERO1 [PF3D7_1124000] | -
AOPreduction(plasmoredoxin,apicoplast) | antioxidantprotein(oxidized) + plasmoredoxin,reduced -> antioxidantprotein(reduced) + plasmoredoxin,oxidized | chloroplast | - | AOP [PF3D7_0729200] | -
Hydrogenperoxidereductase(AOP,apicoplast) | antioxidantprotein(reduced) + Hydrogenperoxide -> antioxidantprotein(oxidized) + 2 H2O | chloroplast | - | AOP [PF3D7_0729200] | -
AOPreduction(glutaredoxin,apicoplast) | antioxidantprotein(oxidized) + glutaredoxin(reduced) -> antioxidantprotein(reduced) + glutaredoxin(oxidized) | chloroplast | - | AOP [PF3D7_0729200] | -
glutaredoxinreductase,apicoplast | glutaredoxin(oxidized) + 2 Reducedglutathione -> glutaredoxin(reduced) + Oxidizedglutathione | chloroplast | - | - | -
glutathioneoxidoreductase(apicoplast) | Oxidizedglutathione + H+ + Nicotinamideadeninedinucleotidephosphate-reduced <-> 2 Reducedglutathione + Nicotinamideadeninedinucleotidephosphate | chloroplast | - | GR [PF3D7_1419800] | -
glutathioneperoxidase(apicoplast) | 2 Reducedglutathione + Hydrogenperoxide <-> Oxidizedglutathione + 2 H2O | chloroplast | - | TPx(Gl) [PF3D7_1212000] or AOP [PF3D7_0729200] | -
Plasmoredoxinreductase(Glutathione,apicoplast) | Oxidizedglutathione + plasmoredoxin,reduced -> 2 Reducedglutathione + plasmoredoxin,oxidized | chloroplast | - | - | -

Subsystem: Redox Metabolism